4 hydroxyphenylacetate catabolism in Enterorhabdus caecimuris B7
Subsystem of EMBL GEMs Enterorhabdus caecimuris B7, a genome-scale metabolic model of Enterorhabdus caecimuris B7. It holds 6 reactions and 2 genes.
The model file names no subsystems; reactions are grouped by the subsystem or pathway that their identifiers have in BiGG, VMH, KEGG or MetaCyc, so a group may be only a fragment of its pathway.

- H+ + Nicotinamide adenine dinucleotide - reduced + O2 + 4-Hydroxyphenylacetate → H2O + Nicotinamide adenine dinucleotide + 3-4-Dihydroxyphenylacetate in the cytosol. 4 hydroxyphenylacetate 3 monooxygenase nadh (EC 1.14.14.9), encoded by thiM.
- O2 + 3-4-Dihydroxyphenylacetate → H+ + 2-Hydroxy-5-carboxymethylmuconate-Semialdehyde in the cytosol. 3 4 dihydroxyphenylacetate 2 3 dioxygenase (EC 1.13.11.15), encoded by amrA.
- H2O + Nicotinamide adenine dinucleotide + 2-Hydroxy-5-carboxymethylmuconate-Semialdehyde → 2 H+ + Nicotinamide adenine dinucleotide - reduced + 5-Carboxymethyl-2-hydroxymuconate in the cytosol. 4 carboxy 2 hydroxymuconate 6 semialdehyde dehydrogenase (EC 1.2.1.60), no gene assigned.
- H+ + 5-Carboxy-2-oxohept-3-enedioate → CO2 + 2-Hydroxyhepta-2-4-dienedioate in the cytosol. 5 carboxy 2 oxohept 3 enedioate decarboxylation, no gene assigned.
- H2O + 2-Hydroxyhepta-2-4-dienedioate → 4-Hydroxy-2-ketopimelate in the cytosol. 2hh24dd hydratase, no gene assigned.
- 4-Hydroxy-2-ketopimelate → Pyruvate + Succinic semialdehyde in the cytosol. 4h2kpi Lyase (EC 4.1.2.52), no gene assigned.

Genes: amrA, thiM